# Biosynthesis of nucleotide sugars - Sphingomonas panacisoli
KEGG pathway spai01250
Organism: Sphingomonas panacisoli (Prokaryotes > Bacteria > Alphaproteobacteria > Sphingomonas)
The steps and any description are KEGG's general ones. This genome's genes are matched to them by orthology.
Only part of this genome's gene assignments is listed here.
Class: Pathway map

UDP-MurNAc biosynthesis, Fru-6P => UDP-MurNAc (module M00995, complete in this genome):
Step 1: D-Fructose 6-phosphate => D-Glucosamine 6-phosphate. L-Glutamine + D-Fructose 6-phosphate <=> L-Glutamate + D-Glucosamine 6-phosphate (R00768, EC 2.6.1.16). Catalysed by glutamine---fructose-6-phosphate transaminase (isomerizing): glmS (FPZ24_06245), FPZ24_15880.
Step 2: D-Glucosamine 6-phosphate => alpha-D-Glucosamine 1-phosphate. alpha-D-Glucosamine 1-phosphate <=> D-Glucosamine 6-phosphate (R02060, EC 5.4.2.10). Catalysed by phosphoglucosamine mutase: FPZ24_16180.
Step 3: alpha-D-Glucosamine 1-phosphate => N-Acetyl-alpha-D-glucosamine 1-phosphate. Acetyl-CoA + alpha-D-Glucosamine 1-phosphate <=> CoA + N-Acetyl-alpha-D-glucosamine 1-phosphate (R05332, EC 2.3.1.157). Catalysed by bifunctional UDP-N-acetylglucosamine pyrophosphorylase / glucosamine-1-phosphate N-acetyltransferase: glmU (FPZ24_06225).
Step 4: N-Acetyl-alpha-D-glucosamine 1-phosphate => UDP-N-acetyl-alpha-D-glucosamine. UTP + N-Acetyl-alpha-D-glucosamine 1-phosphate <=> Diphosphate + UDP-N-acetyl-alpha-D-glucosamine (R00416, EC 2.7.7.23). Catalysed by bifunctional UDP-N-acetylglucosamine pyrophosphorylase / glucosamine-1-phosphate N-acetyltransferase: glmU.
Step 5: UDP-N-acetyl-alpha-D-glucosamine => UDP-N-acetyl-3-(1-carboxyvinyl)-D-glucosamine. Phosphoenolpyruvate + UDP-N-acetyl-alpha-D-glucosamine <=> UDP-N-acetyl-3-(1-carboxyvinyl)-D-glucosamine + Orthophosphate (R00660, EC 2.5.1.7). Catalysed by UDP-N-acetylglucosamine 1-carboxyvinyltransferase: murA (FPZ24_14080).
Step 6: UDP-N-acetyl-3-(1-carboxyvinyl)-D-glucosamine => UDP-N-acetylmuramate. UDP-N-acetylmuramate + NAD+ <=> UDP-N-acetyl-3-(1-carboxyvinyl)-D-glucosamine + NADH + H+ (R03191, EC 1.3.1.98). Catalysed by UDP-N-acetylmuramate dehydrogenase: murB (FPZ24_11175). Alternatively: UDP-N-acetylmuramate + NADP+ <=> UDP-N-acetyl-3-(1-carboxyvinyl)-D-glucosamine + NADPH + H+ (R03192, EC 1.3.1.98). Catalysed by UDP-N-acetylmuramate dehydrogenase: murB.

dTDP-L-Rha biosynthesis, Glc-1P => dTDP-L-Rha (module M00793, complete in this genome):
Step 1: D-Glucose 1-phosphate => dTDP-glucose. dTTP + D-Glucose 1-phosphate <=> Diphosphate + dTDP-glucose (R02328, EC 2.7.7.24). Catalysed by glucose-1-phosphate thymidylyltransferase: rfbA (FPZ24_05120).
Step 2: dTDP-glucose => dTDP-4-oxo-6-deoxy-D-glucose. dTDP-glucose <=> dTDP-4-oxo-6-deoxy-D-glucose + H2O (R06513, EC 4.2.1.46). Catalysed by dTDP-glucose 4,6-dehydratase: rfbB (FPZ24_05110).
Step 3: dTDP-4-oxo-6-deoxy-D-glucose <=> dTDP-4-dehydro-beta-L-rhamnose (R06514, EC 5.1.3.13). Catalysed by dTDP-4-dehydrorhamnose 3,5-epimerase: rfbC (FPZ24_05105).
Step 4: dTDP-4-dehydro-beta-L-rhamnose => dTDP-L-rhamnose. dTDP-L-rhamnose + NADP+ <=> dTDP-4-dehydro-beta-L-rhamnose + NADPH + H+ (R02777, EC 1.1.1.133). Catalysed by dTDP-4-dehydrorhamnose reductase: rfbD (FPZ24_05115).

GDP-Man biosynthesis, Fru-6P => GDP-Man (module M01000, complete in this genome):
Step 1: D-Fructose 6-phosphate <=> D-Mannose 6-phosphate. D-Mannose 6-phosphate <=> D-Fructose 6-phosphate (R00772, EC 5.3.1.8). Catalysed by mannose-6-phosphate isomerase: FPZ24_02235.
Step 2: D-Mannose 6-phosphate <=> D-Mannose 1-phosphate (R01818, EC 5.4.2.8). Catalysed by phosphomannomutase: FPZ24_16495.
Step 3: D-Mannose 1-phosphate => GDP-mannose. GTP + D-Mannose 1-phosphate <=> Diphosphate + GDP-mannose (R00885, EC 2.7.7.13). Catalysed by mannose-1-phosphate guanylyltransferase: FPZ24_03525.

UDP-GlcA/GalA biosynthesis, UDP-Glc => UDP-GlcA => UDP-GalA (module M00999, complete in this genome):
Step 1: UDP-glucose => UDP-glucuronate. UDP-glucose + H2O + 2 NAD+ <=> UDP-glucuronate + 2 NADH + 2 H+ (R00286, EC 1.1.1.22). Catalysed by UDPglucose 6-dehydrogenase: FPZ24_15340.
Step 2: UDP-glucuronate <=> UDP-D-galacturonate (R01385, EC 5.1.3.6). Catalysed by UDP-glucuronate 4-epimerase: FPZ24_05340.

UDP-ManNAcA biosynthesis, UDP-GlcNAc => UDP-ManNAcA (module M01014, complete in this genome):
Step 1: UDP-N-acetyl-alpha-D-glucosamine <=> UDP-N-acetyl-D-mannosamine (R00420, EC 5.1.3.14). Catalysed by UDP-N-acetylglucosamine 2-epimerase (non-hydrolysing): FPZ24_05345.
Step 2: UDP-N-acetyl-D-mannosamine => UDP-N-acetyl-D-mannosaminouronate. UDP-N-acetyl-D-mannosamine + 2 NAD+ + H2O <=> UDP-N-acetyl-D-mannosaminouronate + 2 NADH + 2 H+ (R03317, EC 1.1.1.336). Catalysed by UDP-N-acetyl-D-mannosaminuronic acid dehydrogenase: wecC (FPZ24_05140).

UDP-Glc biosynthesis, Glc => UDP-Glc (module M00549, partly present):
Step 1: alpha-D-Glucose => alpha-D-Glucose 6-phosphate. ATP + alpha-D-Glucose <=> ADP + alpha-D-Glucose 6-phosphate (R01786, EC 2.7.1.2). Catalysed by glucokinase: glk (FPZ24_09025).
Step 2: alpha-D-Glucose 6-phosphate => D-Glucose 1-phosphate. Reaction R00959.
Step 3: D-Glucose 1-phosphate => UDP-glucose. UTP + D-Glucose 1-phosphate <=> Diphosphate + UDP-glucose (R00289, EC 2.7.7.9). Catalysed by UTP--glucose-1-phosphate uridylyltransferase: galU (FPZ24_05350).

UDP-MurNAc biosynthesis, anhMurNAc => UDP-MurNAc (module M00996, partly present):
Step 1: 1,6-Anhydro-N-acetyl-beta-muramate => N-Acetylmuramic acid 6-phosphate. Reaction R12755.
Step 2: N-Acetylmuramic acid 6-phosphate => N-Acetylmuramate. Reaction R11785.
Step 3: N-Acetylmuramate => N-Acetylmuramic acid alpha-1-phosphate. N-Acetylmuramate + ATP <=> N-Acetylmuramic acid alpha-1-phosphate + ADP (R11024, EC 2.7.1.221). Catalysed by N-acetylmuramate 1-kinase: FPZ24_07935.
Step 4: N-Acetylmuramic acid alpha-1-phosphate => UDP-N-acetylmuramate. N-Acetylmuramic acid alpha-1-phosphate + UTP <=> UDP-N-acetylmuramate + Diphosphate (R11025, EC 2.7.7.99). Catalysed by N-acetyl-alpha-D-muramate 1-phosphate uridylyltransferase: FPZ24_07940.

Further reactions:
* UDP-N-acetyl-alpha-D-glucosamine => UDP-2-acetamido-4-dehydro-2,6-dideoxyglucose. UDP-N-acetyl-alpha-D-glucosamine <=> UDP-2-acetamido-4-dehydro-2,6-dideoxyglucose + H2O (R10266, EC 4.2.1.135). Catalysed by UDP-N-acetylglucosamine 4,6-dehydratase: FPZ24_05100.
* dTDP-4-amino-4,6-dideoxy-D-glucose => dTDP-4-acetamido-4,6-dideoxy-D-glucose. Acetyl-CoA + dTDP-4-amino-4,6-dideoxy-D-glucose <=> CoA + dTDP-4-acetamido-4,6-dideoxy-D-glucose (R10174, EC 2.3.1.209). Catalysed by dTDP-4-amino-4,6-dideoxy-D-glucose acyltransferase: FPZ24_08100.
* UDP-glucuronate => UDP-D-xylose. UDP-glucuronate <=> UDP-D-xylose + CO2 (R01384, EC 4.1.1.35). Catalysed by UDP-glucuronate decarboxylase: FPZ24_11670.
* GDP-4-amino-4,6-dideoxy-alpha-D-mannose => GDP-4-acetamido-4,6-dideoxy-alpha-D-mannose. Acetyl-CoA + GDP-4-amino-4,6-dideoxy-alpha-D-mannose <=> CoA + GDP-4-acetamido-4,6-dideoxy-alpha-D-mannose (R10514, EC 2.3.1.227). Catalysed by GDP-perosamine N-acetyltransferase: FPZ24_05130.
* UDP-glucose <=> UDP-alpha-D-galactose (R00291, EC 5.1.3.2). Catalysed by UDP-glucose 4-epimerase: galE (FPZ24_16230).
* alpha-D-Glucose 6-phosphate <=> D-Fructose 6-phosphate (R13199, EC 5.3.1.9). Catalysed by glucose-6-phosphate isomerase: FPZ24_01070.
* N-Acetyl-D-glucosamine => N-Acetyl-alpha-D-glucosamine 1-phosphate. N-Acetyl-D-glucosamine + ATP <=> N-Acetyl-alpha-D-glucosamine 1-phosphate + ADP (R08968, EC 2.7.1.162, 2.7.1.-). Catalysed by N-acetylmuramate 1-kinase: FPZ24_07935.
* D-Fructose => D-Fructose 6-phosphate. ATP + D-Fructose <=> ADP + D-Fructose 6-phosphate (R00760, EC 2.7.1.4). Catalysed by fructokinase: FPZ24_11705.

Modules complete in this genome:
* dTDP-L-Rha biosynthesis, Glc-1P => dTDP-L-Rha (M00793)
* UDP-GlcNAc biosynthesis, prokaryotes, Fru-6P => UDP-GlcNAc (M00909)
* UDP-MurNAc biosynthesis, Fru-6P => UDP-MurNAc (M00995)
* UDP-GlcA/GalA biosynthesis, UDP-Glc => UDP-GlcA => UDP-GalA (M00999)
* UDP-ManNAcA biosynthesis, UDP-GlcNAc => UDP-ManNAcA (M01014)
* GDP-Man biosynthesis, Fru-6P => GDP-Man (M01000)
